De Novo Triacylglycerol Biosynthesis TG(i-19:0/a-25:0/10:0) (PW165375)

Organism: Bos taurus
Category: Metabolic
Propagated by homology from PW040607

Description:
A triglyceride (TG, triacylglycerol, TAG, or triacylglyceride) is an ester derived from glycerol and three fatty acids. Triglycerides are the main constituents of body fat in humans and other animals, as well as vegetable fat. They are also present in the blood to enable the bidirectional transference of adipose fat and blood glucose from the liver, and are a major component of human skin oils. (Wikipedia) De novo biosynthesis of triglycerides is also known as the phosphatidic acid pathway, and it is mainly associated with the liver and adipose tissue. All membrane-localized enzymes are coloured dark green in the image. First, dihydroxyacetone phosphate (or glycerone phosphate) from glycolysis is used by the cytosolic enzyme glycerol-3-phosphate dehydrogenase [NAD(+)] to synthesize sn-glycerol 3-phosphate. Second, the mitochondrial outer membrane enzyme glycerol-3-phosphate acyltransferase esterifies an acyl-group to the sn-1 position of sn-glycerol 3-phosphate to form 1-acyl-sn-glycerol 3-phosphate (lysophosphatidic acid or LPA). The next three steps are localized to the endoplasmic reticulum membrane. The enzyme 1-acyl-sn-glycerol-3-phosphate acyltransferase converts LPA into phosphatidic acid (1,2-diacyl-sn-glycerol 3-phosphate) by esterifying an acyl-group to the sn-2 position of the glycerol backbone. Next, magnesium-dependent phosphatidate phosphatase catalyzes the conversion of phosphatidic acid into diacylglycerol. Last, the enzyme diacylglycerol O-acyltransferase synthesizes triacylglycerol from diacylglycerol and a fatty acyl-CoA.

Reactions among these elements:
1. Dihydroxyacetone phosphate + NADH => Glycerol 3-phosphate + NAD; catalyst: Glycerol-3-phosphate dehydrogenase [NAD(+)], cytoplasmic (GPD1)
2. Isononadecanoyl-CoA + Glycerol 3-phosphate => Coenzyme A + LysoPA(i-19:0/0:0); catalyst: Glycerol-3-phosphate acyltransferase (GNPAT), glycerol-3-phosphate acyltransferase
3. LysoPA(i-19:0/0:0) + Anteisopentacosanoyl-CoA => Coenzyme A + PA(i-19:0/a-25:0); catalyst: 1-Acyl-sn-glycerol-3-phosphate acyltransferase
4. PA(i-19:0/a-25:0) + Water => DG(i-19:0/a-25:0/0:0) + Phosphate; catalyst: Phosphatidate phosphatase
5. DG(i-19:0/a-25:0/0:0) + Decanoyl-CoA => TG(i-19:0/a-25:0/10:0) + Coenzyme A; catalyst: Diacylglycerol O-acyltransferase

Proteins:
Glycerol-3-phosphate dehydrogenase [NAD(+)], cytoplasmic (GPD1, Q5EA88)

Metabolites:
Anteisopentacosanoyl-CoA; Coenzyme A; Decanoyl-CoA; DG(i-19:0/a-25:0/0:0); Dihydroxyacetone phosphate; Glycerol 3-phosphate; Hydrogen Ion; Isononadecanoyl-CoA; LysoPA(i-19:0/0:0); NAD; NADH; PA(i-19:0/a-25:0); Phosphate; TG(i-19:0/a-25:0/10:0); Water